One subsystem of AGORA2 Enterococcus faecalis 7430275 3, a genome-scale metabolic model of Enterococcus faecalis 7430275 3, version 2.01: 12 reactions and 18 genes.

reaction | equation | compartment | EC | gene rule | PMID
S-adenosylhomocysteine nucleosidase reversible | S-Adenosyl-L-homocysteine + H2O ⇌ Adenine + S-Ribosyl-L-homocysteine | cytosol | 3.2.2.9 | QA5_RS04025 and QA5_RS04025 | -
S-ribosylhomocysteine cleavage enzyme | S-Ribosyl-L-homocysteine → 4,5-dihydroxy-2,3-pentanedione + L-homocysteine | cytosol | 4.4.1.21 | QA5_RS10085 | -
Cystathionine Beta-Synthase | L-homocysteine + L-serine → L-cystathionine + H2O | cytosol | 4.2.1.22 | 1151205.3.2141_8.peg or 1151205.3.992_5.peg | -
Cystathionine G-Lyase | L-cystathionine + H2O → 2-Oxobutanoate + L-cysteine + Ammonium | cytosol | 4.4.1.1 | QA5_RS14295 | -
Cysteine Desulfhydrase | L-cysteine + H2O → Hydrogen sulfide + Ammonium + Pyruvate | cytosol | 4.4.1.1 | QA5_RS14295 or (QA5_RS14515 or QA5_RS16170) | -
cysteine synthase | O-Acetyl-L-serine + Hydrogen sulfide → Acetate + L-cysteine + H+ | cytosol | 2.5.1.47 | 1151205.3.2141_8.peg or 1151205.3.992_5.peg | -
cysteine synthase (Thiosulfate) | O-Acetyl-L-serine + Reduced thioredoxin + thiosulfate(2-) ⇌ Acetate + L-cysteine + H+ + Sulfite + Oxidized thioredoxin | cytosol | 2.5.1.47 | QA5_RS08435 | -
L-methionine-S-oxide reductase, reversible | L-Methionine Sulfoxide + Reduced thioredoxin ⇌ H2O + L-methionine + Oxidized thioredoxin | cytosol | 1.8.4.13, 1.8.4.14 | QA5_RS07910 | -
Methionine Adenosyltransferase | ATP + H2O + L-methionine → S-Adenosyl-L-methionine + phosphate + Diphosphate | cytosol | 2.5.1.6 | QA5_RS12125 | -
cystathionine b-lyase | L-cystathionine + H2O → L-homocysteine + Ammonium + Pyruvate | cytosol | 4.4.1.8 | 1151205.3.2164_18.peg or 1151205.3.2494_18.peg | -
Serine acetyltransferase (EC 2.3.1.30) | Acetyl-CoA + L-serine → O-Acetyl-L-serine + CoA | cytosol | 2.3.1.30 | 1151205.3.1362_3.peg or 1151205.3.2653_1.peg | -
L-Serine Ammonia-Lyase Ec:4.3.1.17 | L-serine → Ammonium + Pyruvate | cytosol | 4.3.1.17 | (QA5_RS03905 or QA5_RS16750) and (QA5_RS16755 or QA5_RS03910) | -

Subsystem: Methionine and cysteine metabolism